One subsystem of Path2Models BMID000000140392, a genome-scale metabolic model of Desulfomicrobium baculatum (strain DSM 4028 / VKM B-1378): 4 reactions and 8 genes.
The model assigns no subsystems; reactions are grouped by the KEGG pathway of their KEGG reaction, so a group may be only a fragment of its pathway. Arrows are two-way because the pipeline did not curate directions.

- H2O + hydrogen phosphonatoacetate(2-) <-> H(+) + acetate + phosphate in the intracellular. Phosphonoacetate phosphonohydrolase (EC 3.11.1.2), encoded by Dbac_2844.
- H(+) + methylphosphonate + ATP <-> alpha-D-ribose 1-methylphosphonate 5-triphosphate + adenine in the intracellular. RXN0-6732.c (EC 2.7.8.37), encoded by Dbac_0813 or Dbac_0814 or Dbac_0815 or Dbac_0818.
- 2 H(+) + diphosphate(3-) + alpha-D-ribose 1-methylphosphonate 5-phosphate <-> alpha-D-ribose 1-methylphosphonate 5-triphosphate + H2O in the intracellular. RXN0-6733.c (EC 3.6.1.63), encoded by Dbac_0819 or Dbac_0826.
- alpha-D-ribose 1-methylphosphonate 5-phosphate <-> kegg_C20440 + methane in the intracellular. alpha-D-Ribose 1-methylphosphonate 5-phosphate <=> alpha-D-Ribose-1,2-cyclic-phosphate-5-phosphate + Methane (EC 4.7.1.1), encoded by Dbac_0816.

Subsystem: Phosphonate and phosphinate metabolism